L-valine degradation I in an organism or community that the file does not name
Subsystem of GCA_900200035.1 (dienerlab/2026_strain_course), a genome-scale metabolic model of an organism or community that the file does not name. It holds 19 reactions and 25 genes.

1. L-Leucine:2-oxoglutarate aminotransferase, EC 2.6.1.6, 2.6.1.42
   2-Oxoglutarate + L-Leucine <=> L-Glutamate + 4MOP  (cytosol)
   Genes: FZTC01000007_1_6 or FZTC01000009_1_54 or FZTC01000015_1_898
   KEGG R01090; MetaNetX MNXR96229

2. L-Valine:2-oxoglutarate aminotransferase, EC 2.6.1.6, 2.6.1.42
   2-Oxoglutarate + L-Valine <=> L-Glutamate + 3-Methyl-2-oxobutanoate  (cytosol)
   Genes: FZTC01000007_1_6 or FZTC01000009_1_54 or FZTC01000015_1_898
   KEGG R01214; MetaNetX MNXR96230

3. L-Isoleucine:2-oxoglutarate aminotransferase, EC 2.6.1.6, 2.6.1.42
   2-Oxoglutarate + L-Isoleucine <=> L-Glutamate + 3MOP  (cytosol)
   Genes: FZTC01000007_1_6 or FZTC01000009_1_54 or FZTC01000015_1_898
   KEGG R02199; MetaNetX MNXR96228

4. L-3-Amino-isobutanoate:2-oxoglutarate aminotransferase, EC 2.6.1.22
   2-Oxoglutarate + L-3-Amino-isobutyrate <=> L-Glutamate + 3-Oxo-2-methylpropanoate  (cytosol)
   Genes: FZTC01000019_1_286 or FZTC01000052_1_95

5. 2-Methyl-3-oxopropanoate:NAD+ oxidoreductase (CoA-propanoylating), EC 1.2.1.27
   NAD + CoA + 3-Oxo-2-methylpropanoate => CO2 + NADH + Propionyl-CoA  (cytosol)
   Genes: FZTC01000010_1_132 or FZTC01000010_1_88 or FZTC01000012_1_65 or FZTC01000014_1_76 or FZTC01000015_1_42 or FZTC01000015_1_516 or FZTC01000017_1_115 or FZTC01000019_1_121 or FZTC01000019_1_164 or FZTC01000019_1_171 or FZTC01000019_1_464 or FZTC01000019_1_53
   KEGG R00922; MetaNetX MNXR101662

6. 3-Oxopropanoate:NAD+ oxidoreductase (decarboxylating, CoA-acetylating), EC 1.2.1.27
   H2O + NAD + CoA + 3-Oxo-2-methylpropanoate => H+ + NADH + H2CO3 + Propionyl-CoA  (cytosol)
   Genes: FZTC01000010_1_132 or FZTC01000010_1_88 or FZTC01000012_1_65 or FZTC01000014_1_76 or FZTC01000015_1_42 or FZTC01000015_1_516 or FZTC01000017_1_115 or FZTC01000019_1_121 or FZTC01000019_1_164 or FZTC01000019_1_171 or FZTC01000019_1_464 or FZTC01000019_1_53

7. (S)-3-methyl-2-oxopentanoate:NAD+ 2-oxidoreductase (CoA-methylbutanoylating), EC 1.2.1.25
   NAD + CoA + 3MOP => CO2 + NADH + 2-Methylbutyryl-CoA  (cytosol)
   Genes: FZTC01000015_1_667 and FZTC01000019_1_314
   MetaNetX MNXR102174

8. 3-methyl-2-oxobutanoate:NAD+ oxidoreductase (CoA-mehtylpropanoylating), EC 1.2.1.25
   NAD + CoA + 3-Methyl-2-oxobutanoate => CO2 + NADH + Isobutyryl-CoA  (cytosol)
   Genes: FZTC01000015_1_667 and FZTC01000019_1_314
   KEGG R01210; MetaNetX MNXR102173

9. 4-methyl-2-oxopentanoate:NAD+ oxidoreductase (CoA-mehtylpropanoylating), EC 1.2.1.25
   NAD + CoA + 4MOP => CO2 + NADH + Isovaleryl-CoA  (cytosol)
   Genes: FZTC01000015_1_667 and FZTC01000019_1_314
   KEGG R01651; MetaNetX MNXR102172

10. (S)-3-Hydroxybutanoyl-CoA hydro-lyase, EC 4.2.1.55
   (S)-3-Hydroxybutyryl-CoA <=> H2O + Crotonyl-CoA  (cytosol)
   Genes: FZTC01000019_1_97
   KEGG R03026; MetaNetX MNXR97883

11. (3R)-3-Hydroxybutanoyl-CoA hydro-lyase, EC 4.2.1.55
   (R)-3-Hydroxybutanoyl-CoA <=> H2O + Crotonyl-CoA  (cytosol)
   Genes: FZTC01000019_1_97
   KEGG R03027; MetaNetX MNXR107898

12. rxn03874, EC 4.2.1.55
   H2O + H+ + Crotonyl-CoA <=> 3-Hydroxybutanoyl-CoA  (cytosol)
   Genes: FZTC01000019_1_97
   KEGG R05595; MetaNetX MNXR109706

13. rxn02261, EC 3.1.2.4
   H2O + 3-Hydroxypropanoyl-CoA => 2 H+ + CoA + Hydracrylic acid  (cytosol)
   Genes: FZTC01000019_1_103
   KEGG R03158; MetaNetX MNXR94900

14. 3-Hydroxy-2-methylpropanoyl-CoA hydrolase, EC 3.1.2.4
   H2O + 3-Hydroxyisobutyryl-CoA => 2 H+ + CoA + 3-Hydroxyisobutyrate  (cytosol)
   Genes: FZTC01000019_1_103
   KEGG R03352; MetaNetX MNXR108112

15. (S)-3-Hydroxyisobutyryl-CoA hydro-lyase, EC 4.2.1.17
   H2O + Methacrylyl-CoA <=> (S)-3-Hydroxyisobutyryl-CoA  (cytosol)
   Genes: FZTC01000007_1_83 or FZTC01000019_1_103 or FZTC01000019_1_104 or FZTC01000022_1_258
   MetaNetX MNXR97885

16. (S)-3-Hydroxyisobutyryl-CoA hydrolase, EC 3.1.2.4
   H2O + (S)-3-Hydroxyisobutyryl-CoA => H+ + CoA + 3-Hydroxyisobutyrate  (cytosol)
   Genes: FZTC01000019_1_103

17. 3-Hydroxy-2-methylpropanoyl-CoA hydrolase, EC 3.1.2.4
   H2O + 3-Hydroxyisobutyryl-CoA => 2 H+ + CoA + (2R)-3-hydroxy-2-methylpropanoate  (cytosol)
   Genes: FZTC01000019_1_103

18. 3-Hydroxy-2-methylpropanoate:NAD+ oxidoreductase, EC 1.1.1.35
   NAD + (2R)-3-hydroxy-2-methylpropanoate <=> H+ + NADH + (2S)-2-methyl-3-oxopropanoate  (cytosol)
   Genes: FZTC01000007_1_83 or FZTC01000019_1_105 or FZTC01000022_1_258

19. (S)-Methylmalonate semialdehyde:NAD+ oxidoreductase (CoA-propanoylating), EC 1.2.1.27
   NAD + CoA + (2S)-2-methyl-3-oxopropanoate => CO2 + NADH + Propionyl-CoA  (cytosol)
   Genes: FZTC01000010_1_132 or FZTC01000010_1_88 or FZTC01000012_1_65 or FZTC01000014_1_76 or FZTC01000015_1_42 or FZTC01000015_1_516 or FZTC01000017_1_115 or FZTC01000019_1_121 or FZTC01000019_1_164 or FZTC01000019_1_171 or FZTC01000019_1_464 or FZTC01000019_1_53